Cardiolipin Biosynthesis CL(11:0/17:0/a-17:0/22:0) (PW186691)

Organism: Homo sapiens
Category: Metabolic

Summary
Cardiolipin (CL) is an important component of the inner mitochondrial membrane where it constitutes about 20% of the total lipid composition. It is essential for the optimal function of numerous enzymes that are involved in mitochondrial energy metabolism (Wikipedia). Cardiolipin biosynthesis occurs mainly in the mitochondria, but there also exists an alternative synthesis route for CDP-diacylglycerol that takes place in the endoplasmic reticulum. This second route may supplement this pathway. All membrane-localized enzymes are coloured dark green in the image. First, dihydroxyacetone phosphate (or glycerone phosphate) from glycolysis is used by the cytosolic enzyme glycerol-3-phosphate dehydrogenase [NAD(+)] to synthesize sn-glycerol 3-phosphate. Second, the mitochondrial outer membrane enzyme glycerol-3-phosphate acyltransferase esterifies an acyl-group to the sn-1 position of sn-glycerol 3-phosphate to form 1-acyl-sn-glycerol 3-phosphate (lysophosphatidic acid or LPA). Third, the enzyme 1-acyl-sn-glycerol-3-phosphate acyltransferase converts LPA into phosphatidic acid (PA or 1,2-diacyl-sn-glycerol 3-phosphate) by esterifying an acyl-group to the sn-2 position of the glycerol backbone. PA is then transferred to the inner mitochondrial membrane to continue cardiolipin synthesis. Fourth, magnesium-dependent phosphatidate cytidylyltransferase catalyzes the conversion of PA into CDP-diacylglycerol. Fifth, CDP-diacylglycerol--glycerol-3-phosphate 3-phosphatidyltransferase synthesizes phosphatidylglycerophosphate (PGP). Sixth, phosphatidylglycerophosphatase and protein-tyrosine phosphatase dephosphorylates PGP to form phosphatidylglycerol (PG). Last, cardiolipin synthase catalyzes the synthesis of cardiolipin by transferring a phosphatidyl group from a second CDP-diacylglycerol to PG. It requires a divalent metal cation cofactor.

References
PMID 16678169, PMID 21173190, PMID 22409430, PMID 18238778